Lactobacillus rhamnosus 2166 (Tjmoutinho/Lactobacillus): Glyoxylate and dicarboxylate metabolism
Organism: Lacticaseibacillus rhamnosus
8 reactions and 11 genes.
The model file names no subsystems; reactions are grouped by the subsystem or pathway that their identifiers have in BiGG, VMH, KEGG or MetaCyc, so a group may be only a fragment of its pathway.

- NAD + Glycerate ⇌ NADH + H+ + Tartronate semialdehyde in the cytosol. (R)-Glycerate:NAD+ oxidoreductase (EC 1.1.1.60), encoded by (1381116_._3_._peg_._1864 or 1381116_._3_._peg_._1865) or (1381116_._3_._peg_._1864 or 1381116_._3_._peg_._1865).
- NADP + Glycerate ⇌ NADPH + H+ + Tartronate semialdehyde in the cytosol. (R)-Glycerate:NADP+ oxidoreductase (EC 1.1.1.60), encoded by (1381116_._3_._peg_._1864 or 1381116_._3_._peg_._1865) or (1381116_._3_._peg_._1864 or 1381116_._3_._peg_._1865).
- NAD + Glycine + Tetrahydrofolate ⇌ NADH + CO2 + NH3 + 5-10-Methylenetetrahydrofolate in the cytosol. glycine synthase (EC 1.4.4.2, 1.8.1.4, 2.1.2.10), encoded by 1381116_._3_._peg_._3035.
- 4-Hydroxy-2-oxoglutarate ⇌ Pyruvate + Glyoxalate in the cytosol. 4-hydroxy-2-oxoglutarate glyoxylate-lyase (pyruvate-forming) (EC 4.1.3.16, 4.1.3.42), encoded by ((1381116_._3_._peg_._804 or 1381116_._3_._peg_._814 or 1381116_._3_._peg_._85 or 1381116_._3_._peg_._86) and (1381116_._3_._peg_._804 or 1381116_._3_._peg_._85)) or (1381116_._3_._peg_._804 or 1381116_._3_._peg_._85).
- NADP + Glycolate ⇌ NADPH + Glyoxalate + H+ in the cytosol. Glycolate:NADP+ oxidoreductase (EC 1.1.1.26, 1.1.1.79), encoded by 1381116_._3_._peg_._416 and 1381116_._3_._peg_._416.
- NAD + Glycolate ⇌ NADH + Glyoxalate + H+ in the cytosol. Glycolate:NAD+ oxidoreductase (EC 1.1.1.26, 1.1.1.29, 1.1.99.14), encoded by (1381116_._3_._peg_._416 and 1381116_._3_._peg_._416) or 1381116_._3_._peg_._416.
- H2O + 2-Phosphoglycolate → Phosphate + Glycolate in the cytosol. 2-Phosphoglycolate phosphohydrolase (EC 3.1.3.18), encoded by 1381116_._3_._peg_._684.
- H+ + Hydroxypyruvate ⇌ CO2 + Glycolaldehyde in the cytosol. hydroxypyruvate carboxy-lyase (glycolaldehyde-forming) (EC 4.1.1.40), encoded by 1381116_._3_._peg_._1747 or 1381116_._3_._peg_._1748.

Genes: 1381116_._3_._peg_._1864, 1381116_._3_._peg_._1865, 1381116_._3_._peg_._416, 1381116_._3_._peg_._3035, 1381116_._3_._peg_._804, 1381116_._3_._peg_._814, 1381116_._3_._peg_._85, 1381116_._3_._peg_._86, 1381116_._3_._peg_._684, 1381116_._3_._peg_._1747, 1381116_._3_._peg_._1748